One subsystem of MegaModel for ASV00336;seqs=68229;samples=314 from 1 members (ModelSEED/MicrobiomeNotebooks), a genome-scale metabolic model of Blautia hydrogenotrophica DSM 10507: 14 reactions and 33 genes.
The model file names no subsystems; reactions are grouped by the subsystem or pathway that their identifiers have in BiGG, VMH, KEGG or MetaCyc, so a group may be only a fragment of its pathway.

1. 2-dehydro-3-deoxy-D-gluconate-6-phosphate, EC 4.1.2.14
   2-Dehydro-3-deoxy-D-gluconate 6-phosphate ⇌ Glyceraldehyde 3-phosphate + Pyruvate  (cytosol)
   Genes: 476272.5.3213_1.peg or 476272.5.466_1.peg or 476272.5.581_1.peg

2. 2-Deoxy-D-ribose-5-phosphate acetaldehyde-lyase, EC 4.1.2.4
   2-deoxy-D-ribose 5-phosphate(2-) ⇌ Glyceraldehyde 3-phosphate + Acetaldehyde  (cytosol)
   Genes: 476272.5.peg.1988

3. Transaldolase, EC 2.2.1.2
   Glyceraldehyde 3-phosphate + Sedoheptulose 7-phosphate ⇌ D-Erythrose 4-phosphate + D-Fructose 6-phosphate  (cytosol)
   Genes: 476272.5.2979_41.peg

4. Sedoheptulose 1,7-bisphosphate D-glyceraldehyde-3-phosphate-lyase, EC 4.1.2.13
   Sedoheptulose 1,7-bisphosphate ⇌ Dihydroxyacetone phosphate + D-Erythrose 4-phosphate  (cytosol)
   Genes: 476272.5.peg.1710 or 476272.5.peg.235 or (476272.5.peg.2647 and 476272.5.peg.2649) or 476272.5.peg.2907 or 476272.5.peg.798

5. Transketolase, EC 2.2.1.1
   D-Erythrose 4-phosphate + D-xylulose 5-phosphate(2-) ⇌ D-Fructose 6-phosphate + Glyceraldehyde 3-phosphate  (cytosol)
   Genes: 476272.5.1771_44.peg or 476272.5.1772_43.peg or 476272.5.1868_44.peg or 476272.5.1869_43.peg or 476272.5.2774_44.peg or 476272.5.2775_43.peg or 476272.5.2977_43.peg or 476272.5.2978_44.peg

6. Transketolase, EC 2.2.1.1
   alpha-D-Ribose 5-phosphate + D-xylulose 5-phosphate(2-) ⇌ Glyceraldehyde 3-phosphate + Sedoheptulose 7-phosphate  (cytosol)
   Genes: 476272.5.1771_44.peg or 476272.5.1772_43.peg or 476272.5.1868_44.peg or 476272.5.1869_43.peg or 476272.5.2774_44.peg or 476272.5.2775_43.peg or 476272.5.2977_43.peg or 476272.5.2978_44.peg

7. ATPSedoheptulose 7-phosphate 1-phosphotransferase, EC 2.7.1.11
   Sedoheptulose 7-phosphate + ATP → ADP + H+ + Sedoheptulose 1,7-bisphosphate  (cytosol)
   Genes: 476272.5.peg.1973 or 476272.5.peg.2650 or 476272.5.peg.2984 or 476272.5.peg.567 or 476272.5.peg.799 or 476272.5.peg.967

8. alpha-D-Glucose 6-phosphate ketol-isomerase, EC 5.3.1.9
   D-Glucose 6-phosphate ⇌ beta-D-glucose 6-phosphate  (cytosol)
   Genes: 476272.5.peg.1423

9. 6-Phosphogluconolactonase, EC 3.1.1.31
   6-phospho-D-glucono-1,5-lactone + H2O → 6-Phospho-D-gluconate + H+  (cytosol)
   Genes: 476272.5.742_32.peg

10. Phosphogluconate Dehydrogenase, EC 1.1.1.351, 1.1.1.44
   6-Phospho-D-gluconate + NADP+ → CO2 + NADPH + D-ribulose 5-phosphate(2-)  (cytosol)
   Genes: 476272.5.3202_18.peg

11. Ribulose 5-Phosphate 3-Epimerase, EC 5.1.3.1
   D-ribulose 5-phosphate(2-) ⇌ D-xylulose 5-phosphate(2-)  (cytosol)
   Genes: 476272.5.peg.2722

12. Ribose-5-Phosphate Isomerase, EC 5.3.1.6
   alpha-D-Ribose 5-phosphate ⇌ D-ribulose 5-phosphate(2-)  (cytosol)
   Genes: 476272.5.2105_40.peg

13. D-Ribulokinase, EC 2.7.1.47
   D-ribulose + ATP → ADP + H+ + D-ribulose 5-phosphate(2-)  (cytosol)
   Genes: 476272.5.peg.2871 or 476272.5.peg.337

14. 2-Deoxy-D-Ribose 1-Phosphate 1, 5-Phosphomutase Ec:5.4.2.7
   2-Deoxy-D-ribose 1-phosphate ⇌ 2-deoxy-D-ribose 5-phosphate(2-)  (cytosol)
   Genes: 476272.5.peg.1987

Genes: 476272.5.peg.1988, 476272.5.3213_1.peg, 476272.5.466_1.peg, 476272.5.581_1.peg, 476272.5.peg.1710, 476272.5.peg.235, 476272.5.peg.2647, 476272.5.peg.2649, 476272.5.peg.2907, 476272.5.peg.798, 476272.5.peg.1423, 476272.5.3202_18.peg, 476272.5.peg.1973, 476272.5.peg.2650, 476272.5.peg.2984, 476272.5.peg.567, 476272.5.peg.799, 476272.5.peg.967, 476272.5.742_32.peg, 476272.5.peg.2871, 476272.5.peg.337, 476272.5.peg.2722, 476272.5.2105_40.peg, 476272.5.2979_41.peg, 476272.5.1771_44.peg, 476272.5.1772_43.peg, 476272.5.1868_44.peg, 476272.5.1869_43.peg, 476272.5.2774_44.peg, 476272.5.2775_43.peg, 476272.5.2977_43.peg, 476272.5.2978_44.peg, 476272.5.peg.1987

Subsystem: Pentose phosphate pathway